Pathway: Metabolic pathways - Empidonax traillii (willow flycatcher) (part 12 of 12)
KEGG pathway etl01100
Organism: Empidonax traillii (willow flycatcher) (Eukaryotes > Animals > Birds > Passeriformes)
Genes are placed on KEGG's reference pathway by orthology. The organism may not use every step.

[Further reactions]
  Se-Methyl-L-selenocysteine <=> Methaneselenol. Se-Methyl-L-selenocysteine + H2O <=> Pyruvate + Ammonia + Methaneselenol (R09366, EC 4.4.1.1, 4.4.1.13). Catalysed by kynurenine---oxoglutarate transaminase / cysteine-S-conjugate beta-lyase / glutamine---phenylpyruvate transaminase: KYAT1, KYAT3; cystathionine gamma-lyase: CTH.
  L-Selenocystathionine <=> Selenohomocysteine. L-Selenocystathionine + H2O <=> Selenohomocysteine + Ammonia + Pyruvate (R04941, EC 4.4.1.13). Catalysed by kynurenine---oxoglutarate transaminase / cysteine-S-conjugate beta-lyase / glutamine---phenylpyruvate transaminase: KYAT1, KYAT3.
  Selenohomocysteine <=> L-Selenomethionine. Selenohomocysteine + 5-Methyltetrahydropteroyltri-L-glutamate <=> L-Selenomethionine + Tetrahydropteroyltri-L-glutamate (R09365, EC 2.1.1.13). Catalysed by 5-methyltetrahydrofolate--homocysteine methyltransferase: MTR.
  L-Selenomethionine <=> Methaneselenol. L-Selenomethionine + H2O <=> Methaneselenol + Ammonia + 2-Oxobutanoate (R04770, EC 4.4.1.1). Catalysed by cystathionine gamma-lyase: CTH.
  L-Selenomethionine <=> Selenomethionyl-tRNA(Met). ATP + L-Selenomethionine + tRNA(Met) <=> AMP + Diphosphate + Selenomethionyl-tRNA(Met) (R04773, EC 6.1.1.10). Catalysed by methionyl-tRNA synthetase: MARS2 (114064656).
  D-Urobilinogen <=> Bilirubin beta-diglucuronide. Bilirubin beta-diglucuronide + 2 H2O + 3 Reduced acceptor <=> D-Urobilinogen + 2 D-Glucuronate + 3 Acceptor (R04979, EC 3.2.1.31). Catalysed by beta-glucuronidase: GUSB.
  GA1 <=> GA2. GA1 + H2O <=> GA2 + D-Galactose (R05112, EC 3.2.1.23). Catalysed by beta-galactosidase: GLB1.
  GA2 <=> Lactosylceramide. GA2 + H2O <=> Lactosylceramide + N-Acetyl-D-galactosamine (R03492, EC 3.2.1.52). Catalysed by hexosaminidase: HEXB, HEXA.
  trans-3-Chloroacrylic acid <=> trans-3-Chloroallyl aldehyde. trans-3-Chloroallyl aldehyde + H2O <=> trans-3-Chloroacrylic acid + 2 H+ (R05237, EC 1.2.1.3). Catalysed by aldehyde dehydrogenase (NAD+): ALDH2, 114070510.
  trans-3-Chloroallyl aldehyde <=> trans-3-Chloro-2-propene-1-ol. trans-3-Chloro-2-propene-1-ol + NAD+ <=> trans-3-Chloroallyl aldehyde + NADH + H+ (R05233, EC 1.1.1.1). Catalysed by S-(hydroxymethyl)glutathione dehydrogenase / alcohol dehydrogenase: 114066891.
  cis-3-Chloroacrylic acid <=> cis-3-Chloroallyl aldehyde. cis-3-Chloroallyl aldehyde + H2O <=> cis-3-Chloroacrylic acid + 2 H+ (R05238, EC 1.2.1.3). Catalysed by aldehyde dehydrogenase (NAD+): ALDH2, 114070510.
  cis-3-Chloroallyl aldehyde <=> cis-3-Chloro-2-propene-1-ol. cis-3-Chloro-2-propene-1-ol + NAD+ <=> cis-3-Chloroallyl aldehyde + NADH + H+ (R05234, EC 1.1.1.1). Catalysed by S-(hydroxymethyl)glutathione dehydrogenase / alcohol dehydrogenase: 114066891.
  Chloroacetic acid <=> Chloroacetaldehyde. Chloroacetaldehyde + NAD+ + H2O <=> Chloroacetic acid + NADH + H+ (R05286, EC 1.2.1.3). Catalysed by aldehyde dehydrogenase (NAD+): ALDH2, 114070510.
  cis-2-Chloro-4-carboxymethylenebut-2-en-1,4-olide <=> 2-Chloromaleylacetate. cis-2-Chloro-4-carboxymethylenebut-2-en-1,4-olide + H2O <=> 2-Chloromaleylacetate (R05511, EC 3.1.1.45). Catalysed by carboxymethylenebutenolidase: CMBL, 114059962.
  1-Phosphatidyl-1D-myo-inositol 3,5-bisphosphate <=> 1-Phosphatidyl-1D-myo-inositol 3-phosphate. ATP + 1-Phosphatidyl-1D-myo-inositol 3-phosphate <=> ADP + 1-Phosphatidyl-1D-myo-inositol 3,5-bisphosphate (R05802, EC 2.7.1.150). Catalysed by 1-phosphatidylinositol-3-phosphate 5-kinase: PIKFYVE (114055769).
  Sialyl-Tn antigen <=> Tn antigen. CMP-N-acetylneuraminate + Tn antigen <=> CMP + Sialyl-Tn antigen (R05911, EC 2.4.3.3). Catalysed by alpha-N-acetylgalactosaminide alpha-2,6-sialyltransferase (sialyltransferase 7A): ST6GALNAC1.
  GT1aalpha <=> GD1a. CMP-N-acetylneuraminate + GD1a <=> CMP + GT1aalpha (R05945). Catalysed by N-acetylgalactosaminide alpha-2,6-sialyltransferase (sialyltransferase 7F): ST6GALNAC6 (114054552).
  GQ1balpha <=> GT1b. CMP-N-acetylneuraminate + GT1b <=> CMP + GQ1balpha (R05951). Catalysed by N-acetylgalactosaminide alpha-2,6-sialyltransferase (sialyltransferase 7F): ST6GALNAC6.
  GD1a <=> GM1b. CMP-N-acetylneuraminate + GM1b <=> CMP + GD1a (R05959, EC 2.4.3.7). Catalysed by N-acetylgalactosaminide alpha-2,6-sialyltransferase (sialyltransferase 7C): ST6GALNAC3; N-acetylgalactosaminide alpha-2,6-sialyltransferase (sialyltransferase 7D): ST6GALNAC4; N-acetylgalactosaminide alpha-2,6-sialyltransferase (sialyltransferase 7E): ST6GALNAC5 (114066176); N-acetylgalactosaminide alpha-2,6-sialyltransferase (sialyltransferase 7F): ST6GALNAC6.
  Forssman antigen <=> Globoside. UDP-N-acetyl-D-galactosamine + Globoside <=> UDP + Forssman antigen (R05965, EC 2.4.1.88). Catalysed by globoside alpha-N-acetylgalactosaminyltransferase: 114059121.
  Forssman antigen <=> Globoside. H2O + Forssman antigen <=> N-Acetyl-D-galactosamine + Globoside (R05966, EC 3.2.1.49). Catalysed by alpha-N-acetylgalactosaminidase: NAGA (114058038).
  Sialyl-3-paragloboside <=> IV3NeuAc,III3Fuc-nLc4Cer. GDP-L-fucose + Sialyl-3-paragloboside <=> GDP + IV3NeuAc,III3Fuc-nLc4Cer (R06075, EC 2.4.1.-). Catalysed by galactoside alpha-1,3-fucosyltransferase 4: FUT4; galactoside alpha-1,3-fucosyltransferase 7: FUT7 (114064147).
  L-Allothreonine <=> Glycine. L-Allothreonine <=> Glycine + Acetaldehyde (R06171, EC 4.1.2.48). Catalysed by threonine aldolase: 114060369.
  20-HETE <=> Arachidonate. Arachidonate + [Reduced NADPH---hemoprotein reductase] + Oxygen <=> 20-HETE + [Oxidized NADPH---hemoprotein reductase] + H2O (R07041, EC 1.14.14.80). Catalysed by long-chain fatty acid omega-monooxygenase: 114057903.
  11H-14,15-EETA <=> 15(S)-HPETE. 15(S)-HPETE <=> 11H-14,15-EETA (R07043, EC 1.14.14.1). Catalysed by cytochrome P450 family 2 subfamily C: 114065370; cytochrome P450 family 2 subfamily J: 114069063.
  15(S)-HPETE <=> (15S)-15-Hydroxy-5,8,11-cis-13-trans-eicosatetraenoate. 2 Glutathione + 15(S)-HPETE <=> Glutathione disulfide + (15S)-15-Hydroxy-5,8,11-cis-13-trans-eicosatetraenoate + H2O (R07035, EC 1.11.1.12). Catalysed by phospholipid-hydroperoxide glutathione peroxidase: GPX4.
  15(S)-HPETE <=> 15H-11,12-EETA (R07042, EC 1.14.14.1). Catalysed by cytochrome P450 family 2 subfamily C: 114065370; cytochrome P450 family 2 subfamily J: 114069063.
  15H-11,12-EETA <=> 11,12,15-THETA. 15H-11,12-EETA + H2O <=> 11,12,15-THETA (R07044, EC 1.14.14.1). Catalysed by cytochrome P450 family 2 subfamily J: 114069063.
  11H-14,15-EETA <=> 11,14,15-THETA. 11H-14,15-EETA + H2O <=> 11,14,15-THETA (R07045, EC 1.14.14.1). Catalysed by cytochrome P450 family 2 subfamily J: 114069063.
  19(S)-HETE <=> Arachidonate. Arachidonate + [Reduced NADPH---hemoprotein reductase] + Oxygen <=> 19(S)-HETE + [Oxidized NADPH---hemoprotein reductase] + H2O (R07046, EC 1.14.14.1, 1.14.14.80). Catalysed by cytochrome P450 family 2 subfamily J: 114069063; long-chain fatty acid omega-monooxygenase: 114057903.
  9(10)-EpOME <=> Linoleate. Linoleate + Oxygen + NADPH + H+ <=> 9(10)-EpOME + NADP+ + H2O (R07055, EC 1.14.14.1). Catalysed by cytochrome P450 family 2 subfamily C: 114065370; cytochrome P450 family 2 subfamily J: 114069063; cytochrome P450 family 3 subfamily A: 114060192, 114060195.
  12(13)-EpOME <=> Linoleate. Linoleate + Oxygen + NADPH + H+ <=> 12(13)-EpOME + NADP+ + H2O (R07056, EC 1.14.14.1). Catalysed by cytochrome P450 family 2 subfamily C: 114065370; cytochrome P450 family 2 subfamily J: 114069063; cytochrome P450 family 3 subfamily A: 114060192, 114060195.
  1-(1-Alkenyl)-sn-glycero-3-phosphoethanolamine <=> O-1-Alk-1-enyl-2-acyl-sn-glycero-3-phosphoethanolamine. O-1-Alk-1-enyl-2-acyl-sn-glycero-3-phosphoethanolamine + H2O <=> 1-(1-Alkenyl)-sn-glycero-3-phosphoethanolamine + Carboxylate (R07379, EC 3.1.1.4). Catalysed by secretory phospholipase A2: PLA2G10, PLA2G1B, PROCA1, PLA2G3, PLA2G12B, PLA2G12A, 114068816, 114068817, 114068818; phospholipase B1, membrane-associated: PLB1; cytosolic phospholipase A2: 114056465, 114056470, 114056487; calcium-independent phospholipase A2: PLA2G6.
  1-(1-Alkenyl)-sn-glycero-3-phosphoethanolamine <=> 1-(1-Alkenyl)-sn-glycerol. 1-(1-Alkenyl)-sn-glycero-3-phosphoethanolamine + H2O <=> 1-(1-Alkenyl)-sn-glycerol + Ethanolamine phosphate (R07380, EC 3.1.4.-). Catalysed by ectonucleotide pyrophosphatase/phosphodiesterase family member 6: ENPP6 (114055582).
  1-(1-Alkenyl)-sn-glycero-3-phosphoethanolamine <=> 1-(1-Alkenyl)-sn-glycero-3-phosphate. 1-(1-Alkenyl)-sn-glycero-3-phosphoethanolamine + H2O <=> 1-(1-Alkenyl)-sn-glycero-3-phosphate + Ethanolamine (R07388, EC 3.1.4.39). Catalysed by ectonucleotide pyrophosphatase/phosphodiesterase family member 2: ENPP2 (114057981); lysophospholipase D: GDPD1 (114067706).
  4-Fluoromuconolactone <=> 2-Maleylacetate. 4-Fluoromuconolactone + H2O <=> 2-Maleylacetate + Hydrofluoric acid (R08121, EC 3.1.1.45). Catalysed by carboxymethylenebutenolidase: CMBL, 114059962.
  9-cis-Retinol <=> 9-cis-Retinal. 9-cis-Retinol + NAD+ <=> 9-cis-Retinal + NADH + H+ (R08382, EC 1.1.1.315). Catalysed by 11-cis-retinol dehydrogenase / 3alpha-hydroxysteroid dehydrogenase: RDH5.
  9-cis-Retinal <=> 9-cis-Retinoic acid. 9-cis-Retinal + Oxygen + H2O <=> 9-cis-Retinoic acid + Hydrogen peroxide (R08384, EC 1.2.3.1). Catalysed by aldehyde oxidase: 114055687, AOX1.
  9-cis-Retinal <=> 9-cis-Retinoic acid. 9-cis-Retinal + NAD+ + H2O <=> 9-cis-Retinoic acid + NADH + H+ (R08385, EC 1.2.1.36). Catalysed by retinal dehydrogenase: ALDH1A3, ALDH1A2, ALDH1A1.
  9-cis-Retinol <=> 9-cis-Retinal. 9-cis-Retinol + NADP+ <=> 9-cis-Retinal + NADPH + H+ (R08383, EC 1.1.1.-). Catalysed by retinol dehydrogenase 12: 114062535.
  Allopregnanolone <=> 5alpha-Pregnane-3alpha,17alpha-diol-20-one. Allopregnanolone + [Reduced NADPH---hemoprotein reductase] + Oxygen <=> 5alpha-Pregnane-3alpha,17alpha-diol-20-one + [Oxidized NADPH---hemoprotein reductase] + H2O (R13213, EC 1.14.14.19). Catalysed by steroid 17alpha-monooxygenase / 17alpha-hydroxyprogesterone deacetylase: 114071768.
  N-Acetyl-D-galactosamine <=> N-Acetyl-alpha-D-galactosamine 1-phosphate. N-Acetyl-D-galactosamine + ATP <=> N-Acetyl-alpha-D-galactosamine 1-phosphate + ADP (R08967, EC 2.7.1.157). Catalysed by N-acetylgalactosamine kinase: GALK2 (114059925).
  Links Long-chain acyl-CoA and CoA. Long-chain acyl-CoA + H2O <=> Long-chain fatty acid + CoA (R09450, EC 3.1.2.2). Catalysed by acyl-coenzyme A thioesterase 7: ACOT7; acyl-coenzyme A thioesterase MBLAC2: MBLAC2 (114054592).
  Phosphatidylinositol-3,4,5-trisphosphate <=> 1-Phosphatidyl-1D-myo-inositol 3,4-bisphosphate. Phosphatidylinositol-3,4,5-trisphosphate + H2O <=> 1-Phosphatidyl-1D-myo-inositol 3,4-bisphosphate + Orthophosphate (R09827, EC 3.1.3.36, 3.1.3.86). Catalysed by inositol polyphosphate 5-phosphatase INPP5B/F: INPP5B, OCRL; phosphatidylinositol-3,4,5-trisphosphate 5-phosphatase 1: INPP5D (114054839); phosphatidylinositol-3,4,5-trisphosphate 5-phosphatase 2: INPPL1 (114059614), 114065162; inositol polyphosphate 5-phosphatase INPP5E: INPP5E; synaptojanin: SYNJ1, SYNJ2.
  Leukotriene C4 <=> Leukotriene D4. Leukotriene C4 + H2O <=> Leukotriene D4 + L-Glutamate (R09875, EC 3.4.19.14). Catalysed by gamma-glutamyltranspeptidase / glutathione hydrolase / leukotriene-C4 hydrolase: GGT1, GGT5.
  2,3-Epoxymenaquinone <=> Menaquinone. 2,3-Epoxymenaquinone + Dithiothreitol <=> Menaquinone + Oxidized dithiothreitol + H2O (R09992, EC 1.17.4.4). Catalysed by vitamin-K-epoxide reductase (warfarin-sensitive): VKORC1L1.
  N-Acetylaspartylglutamylglutamate <=> N-Acetylaspartylglutamate. N-Acetylaspartylglutamylglutamate + H2O <=> N-Acetylaspartylglutamate + L-Glutamate (R10688, EC 3.4.17.21). Catalysed by glutamate carboxypeptidase II (folate hydrolase 1): FOLH1B (114063504).
  N-Acetylaspartylglutamate <=> N-Acetyl-L-aspartate. ATP + N-Acetyl-L-aspartate + L-Glutamate <=> ADP + Orthophosphate + N-Acetylaspartylglutamate (R10678, EC 6.3.2.41). Catalysed by beta-citrylglutamate/N-acetylaspartylglutamate synthase: RIMKLB.
  N-Acetylaspartylglutamate <=> N-Acetyl-L-aspartate. N-Acetylaspartylglutamate + H2O <=> N-Acetyl-L-aspartate + L-Glutamate (R10687, EC 3.4.17.21). Catalysed by glutamate carboxypeptidase II (folate hydrolase 1): FOLH1B.
  Very-long-chain (3R)-3-hydroxyacyl-CoA <=> Very-long-chain 3-oxoacyl-CoA. Very-long-chain (3R)-3-hydroxyacyl-CoA + NADP+ <=> Very-long-chain 3-oxoacyl-CoA + NADPH + H+ (R10826, EC 1.1.1.330). Catalysed by 17beta-estradiol 17-dehydrogenase / very-long-chain 3-oxoacyl-CoA reductase: HSD17B12.
  Very-long-chain (3R)-3-hydroxyacyl-CoA <=> Very-long-chain trans-2,3-dehydroacyl-CoA. Very-long-chain (3R)-3-hydroxyacyl-CoA <=> Very-long-chain trans-2,3-dehydroacyl-CoA + H2O (R10827, EC 4.2.1.134). Catalysed by very-long-chain (3R)-3-hydroxyacyl-CoA dehydratase: HACD3 (114055277), HACD4 (114056566), HACD2 (114058105), HACD1 (114066705).
  1-Phosphatidyl-1D-myo-inositol 3,5-bisphosphate <=> 1-Phosphatidyl-1D-myo-inositol 5-phosphate. 1-Phosphatidyl-1D-myo-inositol 3,5-bisphosphate + H2O <=> 1-Phosphatidyl-1D-myo-inositol 5-phosphate + Orthophosphate (R10928, EC 3.1.3.95). Catalysed by myotubularin: MTM1; myotubularin-related protein 1/2: MTMR2 (114057245), MTMR1 (114059689); myotubularin-related protein 3/4: MTMR4 (114063776); myotubularin-related protein 6/7/8: MTMR6 (114058068), MTMR8 (114062428), MTMR7 (114065452); myotubularin-related protein 14: MTMR14 (114056773).
  1-Phosphatidyl-1D-myo-inositol 5-phosphate <=> 1-Phosphatidyl-D-myo-inositol 4,5-bisphosphate. ATP + 1-Phosphatidyl-1D-myo-inositol 5-phosphate <=> ADP + 1-Phosphatidyl-D-myo-inositol 4,5-bisphosphate (R05803, EC 2.7.1.149). Catalysed by 1-phosphatidylinositol-5-phosphate 4-kinase: PIP4K2A (114059320), PIP4K2B (114070672), 114073474.
  (S)-2-Aminobutanoate <=> 2-Oxobutanoate. (S)-2-Aminobutanoate + 2-Oxoglutarate <=> 2-Oxobutanoate + L-Glutamate (R10991, EC 2.6.1.42). Catalysed by branched-chain amino acid aminotransferase: BCAT1.
  (S)-2-Aminobutanoate <=> 2-Oxobutanoate. L-Alanine + 2-Oxobutanoate <=> Pyruvate + (S)-2-Aminobutanoate (R10992, EC 2.6.1.44). Catalysed by alanine-glyoxylate transaminase / (R)-3-amino-2-methylpropionate-pyruvate transaminase: AGXT2.
  (S)-2-Aminobutanoate <=> gamma-L-Glutamyl-L-2-aminobutyrate. ATP + L-Glutamate + (S)-2-Aminobutanoate <=> ADP + Orthophosphate + gamma-L-Glutamyl-L-2-aminobutyrate (R10993, EC 6.3.2.2). Catalysed by glutamate---cysteine ligase catalytic subunit: GCLC; glutamate---cysteine ligase regulatory subunit: GCLM.
  gamma-L-Glutamyl-L-2-aminobutyrate <=> Ophthalmate. ATP + gamma-L-Glutamyl-L-2-aminobutyrate + Glycine <=> ADP + Orthophosphate + Ophthalmate (R10994, EC 6.3.2.3). Catalysed by glutathione synthase: GSS.
  1-Phosphatidyl-1D-myo-inositol 3,5-bisphosphate <=> 1-Phosphatidyl-1D-myo-inositol 3-phosphate. 1-Phosphatidyl-1D-myo-inositol 3,5-bisphosphate + H2O <=> 1-Phosphatidyl-1D-myo-inositol 3-phosphate + Orthophosphate (R12124, EC 3.1.3.-). Catalysed by phosphatidylinositol 3,5-bisphosphate 5-phosphatase: FIG4 (114065526).
  Polyprenol <=> Dolichol. Dolichol + NADP+ <=> Polyprenol + NADPH + H+ (R12299, EC 1.3.1.94). Catalysed by 3-oxo-5-alpha-steroid 4-dehydrogenase 3 / polyprenol reductase: SRD5A3.
  Dolichol <=> Dolichyl phosphate. CTP + Dolichol <=> CDP + Dolichyl phosphate (R01018, EC 2.7.1.108). Catalysed by dolichol kinase: DOLK (114054519).
  Dolichol <=> Dolichal. Dolichol + NADP+ <=> Dolichal + NADPH + H+ (R13403, EC 1.1.1.441). Catalysed by polyprenol dehydrogenase [NAD(P)H]: DHRSX (114061203).
  Dolichal <=> ditrans,polycis-Polyprenal. Dolichal + NADP+ <=> ditrans,polycis-Polyprenal + NADPH + H+ (R13444, EC 1.3.1.94). Catalysed by 3-oxo-5-alpha-steroid 4-dehydrogenase 3 / polyprenol reductase: SRD5A3.
  C22972 <=> C22966 + Hexadecanoic acid. C22972 + H2O <=> C22966 + Hexadecanoic acid (R12687, EC 3.-.-.-). Catalysed by GPI inositol-deacylase: PGAP1.
  C22966 <=> C22967. C22966 + H2O <=> C22967 + Unsaturated fatty acid (R13395, EC 3.1.1.-). Catalysed by post-GPI attachment to proteins factor 3: PGAP3, 114073660.
  5alpha-Pregnane-3,20-dione <=> 5alpha-Pregnan-17alpha-ol-3,20-dione. 5alpha-Pregnane-3,20-dione + [Reduced NADPH---hemoprotein reductase] + Oxygen <=> 5alpha-Pregnan-17alpha-ol-3,20-dione + [Oxidized NADPH---hemoprotein reductase] + H2O (R13212, EC 1.14.14.19). Catalysed by steroid 17alpha-monooxygenase / 17alpha-hydroxyprogesterone deacetylase: 114071768.
  (GlcN)1 (Man)3 (EtN)2 (P)2 (protein)1 (Ino-P)1 <=> (GalNAc)1 (GlcN)1 (Man)3 (EtN)2 (P)2 (protein)1 (Ino-P)1. UDP-N-acetyl-D-galactosamine + G13046 <=> UDP + G13350 (R13390). Catalysed by post-GPI attachment to proteins factor 4: PGAP4 (114054652).
  (GalNAc)1 (GlcN)1 (Man)3 (EtN)2 (P)2 (protein)1 (Ino-P)1 <=> (Gal)1 (GalNAc)1 (GlcN)1 (Man)3 (EtN)2 (P)2 (protein)1 (Ino-P)1. UDP-D-galactose + G13350 <=> UDP + G13351 (R13391, EC 2.4.1.62). Catalysed by ganglioside galactosyltransferase: 114073638.
  Polyprenol <=> ditrans,polycis-Polyprenal. Polyprenol + NAD+ <=> ditrans,polycis-Polyprenal + NADH + H+ (R13402, EC 1.1.1.441). Catalysed by polyprenol dehydrogenase [NAD(P)H]: DHRSX.
  21-Deoxycortisol <=> 11beta-Hydroxyandrost-4-ene-3,17-dione. 21-Deoxycortisol + [Reduced NADPH---hemoprotein reductase] + Oxygen <=> 11beta-Hydroxyandrost-4-ene-3,17-dione + Acetate + [Oxidized NADPH---hemoprotein reductase] + H2O (R13460, EC 1.14.14.32). Catalysed by steroid 17alpha-monooxygenase / 17alpha-hydroxyprogesterone deacetylase: 114071768.
  Acyl-[acyl-carrier protein] + Malonyl-[acyl-carrier protein] <=> 3-Oxoacyl-[acyl-carrier protein] + CO2 + Acyl-carrier protein (R02768, EC 2.3.1.179). Catalysed by 3-oxoacyl-[acyl-carrier-protein] synthase II: OXSM.

[Other genes on the map]
  114063487: cytochrome b-c1 complex subunit Rieske, mitochondrial [K00411; EC 7.1.1.8]
  114073470: cytochrome c1, heme protein, mitochondrial [K00413]
  114057936: cytochrome b-c1 complex subunit 1, mitochondrial [K00414]
  114065932: cytochrome b-c1 complex subunit 2, mitochondrial [K00415]
  114062303: cytochrome b-c1 complex subunit 6, mitochondrial [K00416]
  114060078: cytochrome b-c1 complex subunit 7 [K00417]
  114066901: cytochrome b-c1 complex subunit 8 [K00418]
  114069130: cytochrome b-c1 complex subunit 9 [K00419]
  114073211: cytochrome b-c1 complex subunit 10 [K00420]
  SCD (114054702): stearoyl-CoA desaturase (Delta-9 desaturase) [K00507; EC 1.14.19.1]
  SCD5 (114059151): stearoyl-CoA desaturase (Delta-9 desaturase) [K00507; EC 1.14.19.1]
  114055094: galactosylgalactosylxylosylprotein 3-beta-glucuronosyltransferase 1 [K00735; EC 2.4.1.135]
  B3GAT1 (114059530): galactosylgalactosylxylosylprotein 3-beta-glucuronosyltransferase 1 [K00735; EC 2.4.1.135]
  ST6GAL2 (114066979): beta-galactoside alpha-2,6-sialyltransferase (sialyltransferase 2) [K00779; EC 2.4.3.1]
  ATP4B (114057871): potassium-transporting ATPase subunit beta [K01543; EC 7.2.2.19]
  ATP12A (114059527): potassium-transporting ATPase alpha chain 2 [K01544; EC 7.2.2.19]
  GLCE (114070300): heparosan-N-sulfate-glucuronate 5-epimerase [K01793; EC 5.1.3.17]
  ATP5PB (114063138): ATP synthase F(0) complex subunit B1, mitochondrial [K02127]
  ATP5MC3 (114054898): ATP synthase F(0) complex subunit C3, mitochondrial [K02128]
  ATP5MC1 (114069430): ATP synthase F(0) complex subunit C1, mitochondrial [K02128]
  114070418: ATP synthase F(0) complex subunit C2, mitochondrial-like [K02128]
  ATP5ME (114066628): ATP synthase subunit e, mitochondrial [K02129]
  ATP5MF (114060175): ATP synthase subunit f, mitochondrial isoform X1 [K02130]
  ATP5F1A (114058287): ATP synthase subunit alpha, mitochondrial [K02132]
  114070217: ATP synthase subunit alpha, mitochondrial-like [K02132]
  ATP5F1B (114071119): ATP synthase subunit beta, mitochondrial [K02133; EC 7.1.2.2]
  ATP5F1D (114066399): ATP synthase subunit delta, mitochondrial [K02134]
  ATP5F1E (114056212): ATP synthase subunit epsilon, mitochondrial [K02135]
  ATP5F1C (114065616): ATP synthase subunit gamma, mitochondrial isoform X1 [K02136]
  114071311: ATP synthase subunit O, mitochondrial-like [K02137]
  114071312: ATP synthase subunit O, mitochondrial-like [K02137]
  ATP5PD (114063412): ATP synthase subunit d, mitochondrial [K02138]
  ATP5MG (114056316): ATP synthase subunit g, mitochondrial [K02140]
  ATP6V1H (114065483): LOW QUALITY PROTEIN: V-type proton ATPase subunit H [K02144]
  ATP6V1A (114062558): V-type proton ATPase catalytic subunit A [K02145; EC 7.1.2.2]
  114071451: V-type proton ATPase catalytic subunit A-like [K02145; EC 7.1.2.2]
  ATP6V0D1 (114063463): V-type proton ATPase subunit d 1 [K02146]
  ATP6V0D2 (114065907): V-type proton ATPase subunit d 2 [K02146]
  114070677: V-type proton ATPase subunit B [K02147]
  ATP6V1B1 (114070843): V-type proton ATPase subunit B, kidney isoform isoform X1 [K02147]
  ATP6V1C1 (114057314): V-type proton ATPase subunit C 1 [K02148]
  ATP6V1C2 (114067453): V-type proton ATPase subunit C 2 [K02148]
  ATP6V1D (114062529): V-type proton ATPase subunit D [K02149]
  ATP6V1E1 (114069024): V-type proton ATPase subunit E 1 [K02150]
  ATP6V1F (114072023): V-type proton ATPase subunit F isoform X1 [K02151]
  ATP6V1G3 (114055849): V-type proton ATPase subunit G 3 [K02152]
  ATP6V1G1 (114069318): V-type proton ATPase subunit G 1 [K02152]
  ATP6V0E1 (114066547): V-type proton ATPase subunit e 1 [K02153]
  114071020: V-type proton ATPase subunit e 2 [K02153]
  ATP6V0A2 (114054937): V-type proton ATPase 116 kDa subunit a [K02154]
  ATP6V0A4 (114056166): V-type proton ATPase 116 kDa subunit a isoform X1 [K02154]
  ATP6V0A1 (114063625): V-type proton ATPase 116 kDa subunit a isoform X1 [K02154]
  TCIRG1 (114067939): V-type proton ATPase 116 kDa subunit a [K02154]
  ATP6V0C (114064544): V-type proton ATPase 16 kDa proteolipid subunit [K02155]
  114056851: cytochrome c oxidase assembly protein COX11, mitochondrial [K02258]
  114055109: cytochrome c oxidase copper chaperone [K02260]
  114060815: cytochrome c oxidase subunit 4 isoform 1, mitochondrial [K02263]
  114059712: cytochrome c oxidase subunit 5A, mitochondrial [K02264]
  114056585: cytochrome c oxidase subunit 6A2, mitochondrial [K02266]
  114067555: cytochrome c oxidase subunit 6C [K02268]
  114061679: cytochrome c oxidase subunit 7A2, mitochondrial [K02270]
  COX7A2L (114065812): cytochrome c oxidase subunit 7A-related protein, mitochondrial isoform X1 [K02270]
  114063989: cytochrome c oxidase subunit 7B, mitochondrial [K02271]
  114063876: cytochrome c oxidase subunit 7C, mitochondrial [K02272]
  GNPDA1 (114066970): glucosamine-6-phosphate isomerase 1 [K02564; EC 3.5.99.6]
  GNPDA2 (114069853): glucosamine-6-phosphate isomerase 2 isoform X1 [K02564; EC 3.5.99.6]
  NDST1 (114063179): heparan sulfate N-deacetylase/N-sulfotransferase NDST1 [K02576; EC 3.5.1.-, 2.8.2.8]
  NDST2 (114058123): heparan sulfate N-deacetylase/N-sulfotransferase NDST2 [K02577; EC 3.5.1.-, 2.8.2.8]
  114059011: heparan sulfate N-deacetylase/N-sulfotransferase NDST3 [K02578; EC 3.5.1.-, 2.8.2.8]
  114064475: heparan sulfate N-deacetylase/N-sulfotransferase NDST4 [K02579; EC 3.5.1.-, 2.8.2.8]
  SLC33A1 (114062897): acetyl-coenzyme A transporter 1 isoform X1 [K03372; EC 2.3.1.-]
  ATP6V0B (114061799): V-type proton ATPase 21 kDa proteolipid subunit [K03661]
  ATP6AP1 (114062857): V-type proton ATPase subunit S1 [K03662]
  ST3GAL6 (114068360): N-acetyllactosaminide alpha-2,3-sialyltransferase (sialyltransferase 10) [K03792; EC 2.4.3.6]
  NDUFS4 (114072501): NADH dehydrogenase [ubiquinone] iron-sulfur protein 4, mitochondrial isoform X1 [K03937]
  NDUFS5 (114068990): NADH dehydrogenase [ubiquinone] iron-sulfur protein 5 [K03938]
  NDUFS6 (114064052): NADH dehydrogenase [ubiquinone] iron-sulfur protein 6, mitochondrial [K03939]
  NDUFA1 (114064966): NADH dehydrogenase [ubiquinone] 1 alpha subcomplex subunit 1 [K03945]
  NDUFA2 (114059783): NADH dehydrogenase [ubiquinone] 1 alpha subcomplex subunit 2 [K03946]
  COXFA4 (114073269): cytochrome c oxidase subunit NDUFA4 [K03948]
  NDUFA5 (114062848): NADH dehydrogenase [ubiquinone] 1 alpha subcomplex subunit 5 [K03949]
  NDUFA6 (114058076): NADH dehydrogenase [ubiquinone] 1 alpha subcomplex subunit 6 [K03950]
  NDUFA7 (114070555): NADH dehydrogenase [ubiquinone] 1 alpha subcomplex subunit 7 isoform X1 [K03951]
  NDUFA8 (114058487): NADH dehydrogenase [ubiquinone] 1 alpha subcomplex subunit 8 [K03952]
  NDUFA9 (114070821): NADH dehydrogenase [ubiquinone] 1 alpha subcomplex subunit 9, mitochondrial [K03953]
  114072113: NADH dehydrogenase [ubiquinone] 1 alpha subcomplex subunit 9, mitochondrial-like [K03953]
  NDUFA10 (114070318): NADH dehydrogenase [ubiquinone] 1 alpha subcomplex subunit 10, mitochondrial [K03954]
  NDUFAB1 (114064334): acyl carrier protein, mitochondrial [K03955]
  NDUFA11 (114065577): NADH dehydrogenase [ubiquinone] 1 alpha subcomplex subunit 11 [K03956]
  NDUFB1 (114058211): NADH dehydrogenase [ubiquinone] 1 beta subcomplex subunit 1 [K03957]
  NDUFB2 (114056185): NADH dehydrogenase [ubiquinone] 1 beta subcomplex subunit 2, mitochondrial [K03958]
  NDUFB3 (114055710): NADH dehydrogenase [ubiquinone] 1 beta subcomplex subunit 3 [K03959]
  NDUFB4 (114066234): NADH dehydrogenase [ubiquinone] 1 beta subcomplex subunit 4 [K03960]
  NDUFB5 (114062411): NADH dehydrogenase [ubiquinone] 1 beta subcomplex subunit 5, mitochondrial [K03961]
  NDUFB6 (114060257): NADH dehydrogenase [ubiquinone] 1 beta subcomplex subunit 6 [K03962]
  NDUFB8 (114054699): NADH dehydrogenase [ubiquinone] 1 beta subcomplex subunit 8, mitochondrial [K03964]
  NDUFB9 (114066677): NADH dehydrogenase [ubiquinone] 1 beta subcomplex subunit 9 [K03965]
  NDUFB10 (114064304): NADH dehydrogenase [ubiquinone] 1 beta subcomplex subunit 10 [K03966]
  NDUFC1 (114058390): NADH dehydrogenase [ubiquinone] 1 subunit C1, mitochondrial isoform X1 [K03967]
  PIGK (114071398): GPI-anchor transamidase subunit K [K05290]
  PIGS (114060430): GPI-anchor transamidase subunit S [K05291]
  PIGT (114058087): GPI-anchor transamidase subunit T [K05292]
  PIGU (114059715): GPI-anchor transamidase subunit U [K05293]
  114063690: cytochrome c [K08738]
  114064043: LOW QUALITY PROTEIN: cytochrome c, somatic A-like [K08738]
  B4GALNT3 (114068768): beta-1,4-N-acetylgalactosaminyltransferase 3 [K09656; EC 2.4.1.244]
  B4GALNT4 (114063268): beta-1,4-N-acetylgalactosaminyltransferase 4 [K09657; EC 2.4.1.244]
  CHST8 (114062754): carbohydrate 4-sulfotransferase 8 [K09672; EC 2.8.2.-]
  CHST10 (114062877): carbohydrate 3-sulfotransferase 10 [K09674; EC 2.8.2.-]
  B3GAT2 (114057640): galactosylgalactosylxylosylprotein 3-beta-glucuronosyltransferase 2 [K10157; EC 2.4.1.135]
  NDUFB11 (114072595): NADH dehydrogenase [ubiquinone] 1 beta subcomplex subunit 11, mitochondrial [K11351]
  NDUFA12 (114062237): NADH dehydrogenase [ubiquinone] 1 alpha subcomplex subunit 12 [K11352]
  PDHX (114056741): dihydrolipoamide dehydrogenase-binding protein of pyruvate dehydrogenase complex [K13997]
  PFKFB2 (114063121): 6-phosphofructo-2-kinase / fructose-2,6-biphosphatase 2 [K19029; EC 2.7.1.105, 3.1.3.46]
  114058792: 6-phosphofructo-2-kinase / fructose-2,6-biphosphatase 4 [K19030; EC 2.7.1.105, 3.1.3.46]

[Modules complete in this genome]
  Steroid hormone biosynthesis, cholesterol => pregnenolone => progesterone (M00107)
  C19/C18-Steroid hormone biosynthesis, pregnenolone => androstenedione => estrone (M00110)
  Serine biosynthesis, glycerate-3P => serine (M00020)
  GABA (gamma-Aminobutyrate) shunt (M00027)
  Thyroid hormone biosynthesis, tyrosine => triiodothyronine/thyroxine (M00043)
  C10-C20 isoprenoid biosynthesis, non-plant eukaryotes (M00367)
  Urea cycle (M00029)
  Methionine degradation (M00035)
  Ubiquinone biosynthesis, eukaryotes, 4-hydroxybenzoate + polyprenyl-PP => ubiquinone (M00128)
  Ascorbate biosynthesis, animals, glucose-1P => ascorbate (M00129)
  Pyrimidine degradation, uracil => beta-alanine, thymine => 3-aminoisobutanoate (M00046)
  Adenine ribonucleotide biosynthesis, IMP => ADP,ATP (M00049)
  Guanine ribonucleotide biosynthesis, IMP => GDP,GTP (M00050)
  Pyrimidine ribonucleotide biosynthesis, UMP => UDP/UTP,CDP/CTP (M00052)
  Inositol phosphate metabolism, PI=> PIP2 => Ins(1,4,5)P3 => Ins(1,3,4,5)P4 (M00130)
  Inositol phosphate metabolism, Ins(1,3,4,5)P4 => Ins(1,3,4)P3 => myo-inositol (M00131)
  Inositol phosphate metabolism, Ins(1,3,4)P3 => phytate (M00132)
  Polyamine biosynthesis, arginine => ornithine => putrescine (M00134)
  Deoxyribonucleotide biosynthesis, ADP/GDP/CDP/UDP => dATP/dGTP/dCTP/dUTP (M00053)
  beta-Oxidation, acyl-CoA synthesis (M00086)
  GABA biosynthesis, eukaryotes, putrescine => GABA (M00135)
  Lactosylceramide biosynthesis (M00066)
  C1-unit interconversion, eukaryotes (M00141)
  N-glycan precursor biosynthesis (M00055)
  Glycosaminoglycan biosynthesis, chondroitin sulfate backbone (M00058)
  Glycosaminoglycan biosynthesis, heparan sulfate backbone (M00059)
  Cysteine biosynthesis, homocysteine + serine => cysteine (M00338)
  Melatonin biosynthesis, animals, tryptophan => serotonin => melatonin (M00037)
  Tryptophan metabolism, tryptophan => kynurenine => 2-aminomuconate (M00038)
  Catecholamine biosynthesis, tyrosine => dopamine => noradrenaline => adrenaline (M00042)
  Tyrosine degradation, tyrosine => homogentisate (M00044)
  Histidine degradation, histidine => N-formiminoglutamate => glutamate (M00045)
  Creatine pathway (M00047)
  NADH dehydrogenase (ubiquinone) Fe-S protein/flavoprotein complex, mitochondria (M00143)
  Succinate dehydrogenase (ubiquinone) (M00148)
  Citrate cycle, first carbon oxidation, oxaloacetate => 2-oxoglutarate (M00010)
  Citrate cycle, second carbon oxidation, 2-oxoglutarate => oxaloacetate (M00011)
  Glycolysis, core module involving three-carbon compounds (M00002)
  Gluconeogenesis, oxaloacetate => fructose-6P (M00003)
  Pentose phosphate pathway (Pentose phosphate cycle) (M00004)
  PRPP biosynthesis, ribose-5P => PRPP (M00005)
  Pentose phosphate pathway, oxidative phase, glucose-6P => ribulose-5P (M00006)
  Glycolysis (Embden-Meyerhof pathway), glucose => pyruvate (M00001)
  Glutathione biosynthesis, glutamate => glutathione (M00118)
  Fatty acid elongation in endoplasmic reticulum (M00415)
  Pentose phosphate pathway, non-oxidative phase, fructose-6P => ribose-5P (M00007)
  Citrate cycle (TCA cycle, Krebs cycle) (M00009)
  Glucuronate pathway (uronate pathway) (M00014)
  Proline biosynthesis, glutamate => proline (M00015)
  Coenzyme A biosynthesis, pantothenate => CoA (M00120)
  Acylglycerol degradation (M00098)
  Sphingosine biosynthesis (M00099)
  Sphingosine degradation (M00100)
  Propanoyl-CoA metabolism, propanoyl-CoA => succinyl-CoA (M00741)
  UDP-Glc biosynthesis, Glc => UDP-Glc (M00549)
  Betaine biosynthesis, choline => betaine (M00555)
  Glycine cleavage system (M00621)
  Galactose degradation, Leloir pathway, galactose => alpha-D-glucose-1P (M00632)
  UDP-Gal biosynthesis, Gal => UDP-Gal (M00554)
  Sulfoglycolipids biosynthesis, ceramide/1-alkyl-2-acylglycerol => sulfatide/seminolipid (M00067)
  Glycosphingolipid biosynthesis, globo-series, LacCer => Gb4Cer (M00068)
  Glycosphingolipid biosynthesis, ganglio series, LacCer => GT3 (M00069)
  Glycosphingolipid biosynthesis, lacto-series, LacCer => Lc4Cer (M00070)
  Glycosphingolipid biosynthesis, neolacto-series, LacCer => nLc4Cer (M00071)
  N-glycosylation by oligosaccharyltransferase (M00072)
  N-glycan biosynthesis, complex type (M00075)
  Dermatan sulfate degradation (M00076)
  Chondroitin sulfate degradation (M00077)
  V-type ATPase, eukaryotes (M00160)
  Heparan sulfate degradation (M00078)
  Keratan sulfate degradation (M00079)
  Fatty acid biosynthesis, initiation (M00082)
  Fatty acid biosynthesis, elongation (M00083)
  Pyruvate oxidation, pyruvate => acetyl-CoA (M00307)
  Fatty acid elongation in mitochondria (M00085)
  beta-Oxidation (M00087)
  Triacylglycerol biosynthesis (M00089)
  Phosphatidylcholine (PC) biosynthesis, choline => PC (M00090)
  Phosphatidylcholine (PC) biosynthesis, PE => PC (M00091)
  Phosphatidylethanolamine (PE) biosynthesis, ethanolamine => PE (M00092)
  Ceramide biosynthesis (M00094)
  beta-Oxidation, peroxisome, VLCFA (M00861)
  Fatty acid biosynthesis in mitochondria, animals (M00873)
  Heme biosynthesis, animals and fungi, glycine => heme (M00868)
  Tetrahydrobiopterin biosynthesis, GTP => BH4 (M00842)
  Arginine biosynthesis, ornithine => arginine (M00844)
  Glycogen degradation, glycogen => glucose-6P (M00855)
  Glycogen biosynthesis, glucose-1P => glycogen/starch (M00854)
  Lipoic acid biosynthesis, eukaryotes, octanoyl-ACP => dihydrolipoyl-H (M00882)
  Lipoic acid biosynthesis, animals and bacteria, octanoyl-ACP => dihydrolipoyl-H => dihydrolipoyl-E2 (M00883)
  Molybdenum cofactor biosynthesis, GTP => molybdenum cofactor (M00880)
  UDP-GlcNAc biosynthesis, eukaryotes, Fru-6P => UDP-GlcNAc (M00892)
  beta-Oxidation, peroxisome, tri/dihydroxycholestanoyl-CoA => choloyl/chenodeoxycholoyl-CoA (M00862)
  Pyrimidine deoxyribonucleotide biosynthesis, UDP => dTTP (M00938)
  Proline degradation, proline => glutamate (M00970)
  Proline metabolism (M00972)
  Guanine ribonucleotide degradation, GMP => Urate (M00959)
  CMP-Neu5Ac/Neu5Gc biosynthesis, animals, UDP-GlcNAc => CMP-Neu5Ac => CMP-Neu5Gc (M00955)
  Betaine metabolism, animals, betaine => glycine (M00974)
  Adenine ribonucleotide degradation, AMP => Urate (M00958)
  NAD biosynthesis, tryptophan => quinolinate => NAD (M00912)
  GDP-L-Fuc biosynthesis, GDP-Man => GDP-L-Fuc (M01016)
  GPI-anchor remodeling (M00983)
  UDP-GlcNAc biosynthesis, GlcNAc => UDP-GlcNAc (M01003)
  GDP-Man biosynthesis, Man => GDP-Man (M01015)
  GDP-Man biosynthesis, Fru-6P => GDP-Man (M01000)
  C19-Steroid hormone biosynthesis, pregnenolone => testosterone => dihydrotestosterone (M00976)
